SRR9274659.asm1 (Gibbons-Lab/2021_microbiome_course_data): Pyrimidine metabolism
Organism: an organism or community that the file does not name
20 reactions and 7 genes.
The model file names no subsystems; reactions are grouped by the subsystem or pathway that their identifiers have in BiGG, VMH, KEGG or MetaCyc, so a group may be only a fragment of its pathway.

1. DATP:cytidine 5'-phosphotransferase, EC 2.7.1.48
   Cytidine + DATP -> CMP + DADP + H+  (cytosol)
   Genes: k141_17_226

2. DATP:uridine 5'-phosphotransferase, EC 2.7.1.48
   DATP + Uridine -> DADP + H+ + UMP  (cytosol)
   Genes: k141_17_226

3. DCMP deaminase, EC 3.5.4.12
   DCMP + H2O + H+ -> DUMP + Ammonium  (cytosol)
   Genes: k141_29_60

4. DGTP:cytidine 5'-phosphotransferase, EC 2.7.1.48
   Cytidine + DGTP -> CMP + DGDP + H+  (cytosol)
   Genes: k141_17_226

5. DGTP:uridine 5'-phosphotransferase, EC 2.7.1.48
   DGTP + Uridine -> DGDP + H+ + UMP  (cytosol)
   Genes: k141_17_226

6. Dihydropyrimidinase, EC 3.5.2.2
   5,6-dihydrouracil + H2O -> N-Carbamoyl-beta-alanine + H+  (cytosol)
   Genes: k141_21_240

7. Beta-ureidopropionase, EC 3.5.1.6
   N-Carbamoyl-beta-alanine + H2O + 2 H+ -> Beta-Alanine + CO2 + Ammonium  (cytosol)
   Genes: k141_24_68

8. DTTP:cytidine 5'-phosphotransferase, EC 2.7.1.48
   Cytidine + DTTP -> CMP + DTDP + H+  (cytosol)
   Genes: k141_17_226

9. DTTP:uridine 5'-phosphotransferase, EC 2.7.1.48
   DTTP + Uridine -> DTDP + H+ + UMP  (cytosol)
   Genes: k141_17_226

10. RNTR3_2
   CTP + Reduced FMN -> DCTP + FMN C17H19N4O9P + H2O  (cytosol)
   Genes: k141_1_143

11. DCTP:cytidine 5'-phosphotransferase, EC 2.7.1.48
   Cytidine + DCTP -> CMP + DCDP + H+  (cytosol)
   Genes: k141_17_226

12. DCTP:uridine 5'-phosphotransferase, EC 2.7.1.48
   DCTP + Uridine -> DCDP + H+ + UMP  (cytosol)
   Genes: k141_17_226

13. RNTR4_2
   Reduced FMN + UTP -> DUTP + FMN C17H19N4O9P + H2O  (cytosol)
   Genes: k141_1_143

14. DUTP:cytidine 5'-phosphotransferase, EC 2.7.1.48
   Cytidine + DUTP <-> CMP + DUDP + H+  (cytosol)
   Genes: k141_17_226

15. DUTP:uridine 5'-phosphotransferase, EC 2.7.1.48
   DUTP + Uridine -> DUDP + H+ + UMP  (cytosol)
   Genes: k141_17_226

16. UTP:cytidine 5'-phosphotransferase, EC 2.7.1.48
   Cytidine + UTP -> CMP + H+ + UDP  (cytosol)
   Genes: k141_17_226

17. UTP:uridine 5'-phosphotransferase, EC 2.7.1.48
   Uridine + UTP -> H+ + UDP + UMP  (cytosol)
   Genes: k141_17_226

18. ITP:cytidine 5'-phosphotransferase, EC 2.7.1.48
   Cytidine + ITP -> CMP + H+ + IDP  (cytosol)
   Genes: k141_17_226 or k141_39_38

19. Pyruvate kinase(5), EC 2.7.1.40
   H+ + IDP + Phosphoenolpyruvate -> ITP + Pyruvate  (cytosol)
   Genes: k141_17_139

20. Uridine kinase (ITP:Uridine), EC 2.7.1.48
   ITP + Uridine -> H+ + IDP + UMP  (cytosol)
   Genes: k141_17_226 or k141_39_38

Genes: k141_24_68, k141_17_226, k141_29_60, k141_21_240, k141_39_38, k141_17_139, k141_1_143